AGORA2 Staphylococcus aureus M1309: NAD metabolism
Organism: Staphylococcus aureus M1309
10 reactions and 8 genes.

1. NAD Kinase, EC 2.7.1.23
   ATP + Nicotinamide adenine dinucleotide => ADP + proton + Nicotinamide adenine dinucleotide phosphate  (cytosol)
   Genes: WWM_RS08435
   Rhea 18632; KEGG R00104; MetaNetX MNXR101882

2. NAD kinase (dTTP), EC 2.7.1.23
   dTTP + Nicotinamide adenine dinucleotide => dTDP + proton + Nicotinamide adenine dinucleotide phosphate  (cytosol)
   Genes: WWM_RS08435
   MetaNetX MNXR94325

3. Purine-Nucleoside Phosphorylase, EC 2.4.2.-, 2.4.2.1
   hydrogenphosphate + N-Ribosylnicotinamide <=> proton + Nicotinamide + alpha-D-Ribose 1-phosphate  (cytosol)
   Genes: WWM_RS04545 or WWM_RS14670
   KEGG R02294; MetaNetX MNXR103048

4. nicotinamidase, EC 3.5.1.19
   Water + Nicotinamide => Nicotinate + Ammonium  (cytosol)
   Genes: WWM_RS13690
   MetaNetX MNXR83458

5. NAPRTase, EC 2.4.2.11
   proton + Nicotinate + 5-Phospho-alpha-D-ribose 1-diphosphate => Nicotinate D-ribonucleotide + Diphosphate  (cytosol)
   Genes: WWM_RS13665
   MetaNetX MNXR101910

6. Nicotinate-Nucleotide Adenylyltransferase, EC 2.7.7.1, 2.7.7.18
   ATP + proton + Nicotinate D-ribonucleotide => Deamino-NAD+ + Diphosphate  (cytosol)
   Genes: 1169274.3.1575_4.peg
   Rhea 22863; KEGG R03005; MetaNetX MNXR101978

7. NAD synthase (nh3), EC 6.3.1.5, 6.3.5.1
   ATP + Deamino-NAD+ + Ammonium => AMP + proton + Nicotinamide adenine dinucleotide + Diphosphate  (cytosol)
   Genes: 1169274.3.1888.peg
   Rhea 21191; KEGG R00189; MetaNetX MNXR101897

8. Nicotinate-nucleotide dimethylbenzimidazole phosphoribosyltransferase, EC 2.4.2.21
   5,6-Dimethylbenzimidazole + Nicotinate D-ribonucleotide => N1-(5-Phospho-alpha-D-ribosyl)-5,6-dimethylbenzimidazole + proton + Nicotinate  (cytosol)
   MetaNetX MNXR3837

9. nucleotide phosphatase, EC 2.4.2.1
   proton + Nicotinate + alpha-D-Ribose 1-phosphate <=> Nicotinate D-ribonucleoside + hydrogenphosphate  (cytosol)
   Genes: WWM_RS04545 or WWM_RS14670
   MetaNetX MNXR3856

10. Nicotinate D-Ribonucleotide Phosphohydrolase, EC 3.1.3.-, 3.1.3.5
   Water + Nicotinate D-ribonucleotide => Nicotinate D-ribonucleoside + hydrogenphosphate  (cytosol)
   Genes: WWM_RS17610
   Rhea 30938; KEGG R03346; MetaNetX MNXR102027